Pathway: Bacterial chemotaxis - Pseudarthrobacter sp. So.54
KEGG pathway psso02030
Organism: Pseudarthrobacter sp. So.54 (Prokaryotes > Bacteria > Actinomycetota > Pseudarthrobacter)
Genes are placed on KEGG's reference pathway by orthology. The organism may not use every step.
Only part of this genome's gene assignments is listed here.
Class: Cellular Processes > Cell motility

Chemotaxis is the process by which cells sense chemical gradients in their environment and then move towards more favorable conditions. In chemotaxis, events at the receptors control autophosphorylation of the CheA histidine kinase, and the phosphohistidine is the substrate for the response regulator CheY, which catalyzes the transfer of the phosphoryl group to a conserved aspartate. The resulting CheY-P can interact with the switch mechanism in the motor. This interaction causes a change in behavior, such as in direction or speed of rotation of flagella.

## Genes
* fliG (ACOM2C_15775): flagellar motor switch protein FliG [K02410]
* fliN (ACOM2C_15875): flagellar motor switch protein FliN [K02417]
